Path2Models BMID000000142587: Glycerolipid metabolism
Organism: Francisella cf. novicida (strain 3523)
4 reactions and 5 genes.
The model assigns no subsystems; reactions are grouped by the KEGG pathway of their KEGG reaction, so a group may be only a fragment of its pathway. Arrows are two-way because the pipeline did not curate directions.

- a 1,2-diacylglycerol-3-phosphate + CoA ⇌ 1-acyl-sn-glycerol 3-phosphate + acyl-CoA in the intracellular. acyl-CoA:1-acyl-sn-glycerol-3-phosphate 2-O-acyltransferase (EC 2.3.1.51), encoded by FN3523_1819 or FN3523_1820.
- CoA + 1-acyl-sn-glycerol 3-phosphate ⇌ acyl-CoA + sn-glycerol 3-phosphate(2-) in the intracellular. acyl-CoA:sn-glycerol-3-phosphate 1-O-acyltransferase (EC 2.3.1.15), encoded by FN3523_0764 or FN3523_1400.
- H(+) + sn-glycerol 3-phosphate(2-) + ADP ⇌ ATP + alditol in the intracellular. ATP:glycerol 3-phosphotransferase (EC 2.7.1.30), encoded by FN3523_1647.
- H2O + sn-glycerol 3-phosphate(2-) ⇌ alditol + phosphate in the intracellular. sn-glycerol-3-phosphate phosphohydrolase (EC 3.1.3.21), encoded by FN3523_1647.

Genes: FN3523_1819, FN3523_1820, FN3523_0764, FN3523_1400, FN3523_1647